Lipoic acid metabolism in Actinomyces oris (metagenomic species pangenome msp_0437c)
Subsystem of Gut microbiome atlas model msp_0437c, a genome-scale metabolic model of Actinomyces oris (metagenomic species pangenome msp_0437c). It holds 4 reactions.
The model file names no subsystems; reactions are grouped by the subsystem or pathway that their identifiers have in BiGG, VMH, KEGG or MetaCyc, so a group may be only a fragment of its pathway.

1. octanoyl-[acp]:protein N6-octanoyltransferase, EC 2.3.1.181
   Octanoyl-ACP + Apoprotein → H+ + ACP + Protein N6-(octanoyl)lysine  (cytosol)

2. protein N6-(octanoyl)lysine:sulfur sulfurtransferase, EC 2.8.1.8
   2 S-Adenosyl-L-methionine + 2 S + Protein N6-(octanoyl)lysine → 2 L-Methionine + 2 5'-Deoxyadenosine + Protein N6-(lipoyl)lysine  (cytosol)

3. ATP:lipoate adenylyltransferase, EC 2.7.7.63
   ATP + H+ + Lipoate ⇌ PPi + Lipoyl-AMP  (cytosol)

4. rxn07585, EC 2.7.7.63
   Lipoyl-AMP + Apoprotein → AMP + H+ + Protein N6-(lipoyl)lysine  (cytosol)